A KEGG organism pathway
Organism: Torulaspora globosa (Eukaryotes > Fungi > Ascomycetes > Saccharomycetes)
Projected from a reference pathway through KEGG orthologs, so not all of it need apply to this organism.

[Reaction sequence 1]
1) D-Fructose 6-phosphate => D-Glucosamine 6-phosphate. L-Glutamine + D-Fructose 6-phosphate <=> L-Glutamate + D-Glucosamine 6-phosphate (R00768, EC 2.6.1.16). Catalysed by glutamine---fructose-6-phosphate transaminase (isomerizing): HG536_0A04080.
2) D-Glucosamine 6-phosphate => N-Acetyl-D-glucosamine 6-phosphate. Acetyl-CoA + D-Glucosamine 6-phosphate <=> CoA + N-Acetyl-D-glucosamine 6-phosphate (R02058, EC 2.3.1.4). Catalysed by glucosamine-phosphate N-acetyltransferase: HG536_0B06430.
3) N-Acetyl-D-glucosamine 6-phosphate <=> N-Acetyl-alpha-D-glucosamine 1-phosphate (R08193, EC 5.4.2.3). Catalysed by phosphoacetylglucosamine mutase: HG536_0H04690.
4) N-Acetyl-alpha-D-glucosamine 1-phosphate => UDP-N-acetyl-alpha-D-glucosamine. UTP + N-Acetyl-alpha-D-glucosamine 1-phosphate <=> Diphosphate + UDP-N-acetyl-alpha-D-glucosamine (R00416, EC 2.7.7.23). Catalysed by UDP-N-acetylglucosamine/UDP-N-acetylgalactosamine diphosphorylase: HG536_0A02770.

[Reaction sequence 2]
1) alpha-D-Glucose => alpha-D-Glucose 6-phosphate. ATP + alpha-D-Glucose <=> ADP + alpha-D-Glucose 6-phosphate (R01786, EC 2.7.1.1). Catalysed by hexokinase: HG536_0B00500, HG536_0D06110.
2) alpha-D-Glucose 6-phosphate => D-Glucose 1-phosphate. D-Glucose 1-phosphate <=> alpha-D-Glucose 6-phosphate (R00959, EC 5.4.2.2). Catalysed by phosphoglucomutase: HG536_0A03760, HG536_0H00580.
3) D-Glucose 1-phosphate => UDP-glucose. UTP + D-Glucose 1-phosphate <=> Diphosphate + UDP-glucose (R00289, EC 2.7.7.9). Catalysed by UTP--glucose-1-phosphate uridylyltransferase: HG536_0G01340.

[Reaction sequence 3]
1) D-Mannose => D-Mannose 6-phosphate. ATP + D-Mannose <=> ADP + D-Mannose 6-phosphate (R01326, EC 2.7.1.1). Catalysed by hexokinase: HG536_0B00500, HG536_0D06110.
2) D-Mannose 6-phosphate <=> D-Mannose 1-phosphate (R01818, EC 5.4.2.8). Catalysed by phosphomannomutase: HG536_0B06940.
3) D-Mannose 1-phosphate => GDP-mannose. GTP + D-Mannose 1-phosphate <=> Diphosphate + GDP-mannose (R00885, EC 2.7.7.13). Catalysed by mannose-1-phosphate guanylyltransferase: HG536_0E01510.

[Further reactions]
* D-Fructose 6-phosphate <=> D-Mannose 6-phosphate. D-Mannose 6-phosphate <=> D-Fructose 6-phosphate (R00772, EC 5.3.1.8). Catalysed by mannose-6-phosphate isomerase: HG536_0F03210.
* N-Acetyl-alpha-D-galactosamine 1-phosphate => UDP-N-acetyl-D-galactosamine. UTP + N-Acetyl-alpha-D-galactosamine 1-phosphate <=> Diphosphate + UDP-N-acetyl-D-galactosamine (R10183, EC 2.7.7.83). Catalysed by UDP-N-acetylglucosamine/UDP-N-acetylgalactosamine diphosphorylase: HG536_0A02770.
* myo-Inositol => D-Glucuronate. myo-Inositol + Oxygen <=> D-Glucuronate + H2O (R01184, EC 1.13.99.1). Catalysed by inositol oxygenase: HG536_0D04660.
* alpha-D-Glucose 6-phosphate <=> D-Fructose 6-phosphate (R13199, EC 5.3.1.9). Catalysed by glucose-6-phosphate isomerase: HG536_0D00990.
* D-Fructose => D-Fructose 6-phosphate. ATP + D-Fructose <=> ADP + D-Fructose 6-phosphate (R00760, EC 2.7.1.1). Catalysed by hexokinase: HG536_0B00500, HG536_0D06110.
* D-Glucosamine => D-Glucosamine 6-phosphate. ATP + D-Glucosamine <=> ADP + D-Glucosamine 6-phosphate (R01961, EC 2.7.1.1). Catalysed by hexokinase: HG536_0B00500, HG536_0D06110.

This pathway is Biosynthesis of nucleotide sugars - Torulaspora globosa.
KEGG pathway tgb01250
Class: Pathway map

[Modules complete in this genome]
* UDP-Glc biosynthesis, Glc => UDP-Glc (M00549)
* UDP-GlcNAc biosynthesis, eukaryotes, Fru-6P => UDP-GlcNAc (M00892)
* GDP-Man biosynthesis, Man => GDP-Man (M01015)
* GDP-Man biosynthesis, Fru-6P => GDP-Man (M01000)
